One subsystem of Gut microbiome atlas model msp_1631, a genome-scale metabolic model of Oxalobacter formigenes 2 (metagenomic species pangenome msp_1631): 4 reactions.
The model file names no subsystems; reactions are grouped by the subsystem or pathway that their identifiers have in BiGG, VMH, KEGG or MetaCyc, so a group may be only a fragment of its pathway.

reaction | equation | compartment | EC | gene rule | PMID
UDPglucose 4-epimerase | UDP-glucose <-> UDP-galactose | cytosol | 5.1.3.2 | - | -
D-Galactose:NAD+ 1-oxidoreductase | NADH + H+ + Galactose <-> NAD + Dulcose | cytosol | 1.1.1.21 | - | -
Protein-N(pai)-phosphohistidine:sugar N(pai)-phosphotransferase | H+ + Dulcose + Protein N-pros-phosphohistidine -> Galactitol 1-phosphate + Protein histidine | cytosol | 2.7.1.69 | - | -
D-Galactose:NADP+ 1-oxidoreductase | NADPH + H+ + Galactose <-> NADP + Dulcose | cytosol | 1.1.1.21 | - | -

Subsystem: Galactose metabolism